One subsystem of 853.268 (emmamglass/ProbioticsAndWomensHealth), a genome-scale metabolic model of Faecalibacterium prausnitzii: 3 reactions and 4 genes.
The model file names no subsystems; reactions are grouped by the subsystem or pathway that their identifiers have in BiGG, VMH, KEGG or MetaCyc, so a group may be only a fragment of its pathway.
Gene identifiers with a prefix, such as btrh:F543_17070, appear to be sequence matches in KEGG and can belong to other species.

- kdo2-lipid a + ACP ⇌ Lauroyl-KDO2-lipid IV(A) + Myristoyl-ACP in the cytosol. Endotoxin Synthesis (myristoyl transferase) (EC 2.3.1.-), encoded by btrh:F543_17070.
- KDO + CTP → CMP-KDO + PPi + H+ in the cytosol. CTP:3-deoxy-D-manno-octulosonate cytidylyltransferase (EC 2.7.7.38), encoded by cbw:RR42_m0710 or lyj:FKV23_08795.
- UDP-2,3-bis(3-hydroxytetradecanoyl)glucosamine + Lipid X ⇌ Lipid A disaccharide + UDP in the cytosol. Udp-2,3-Bis(3-Hydroxytetradecanoyl)Glucosamine:2,3-Bis-(3-Hydroxytetradecanoyl)-Alpha-D-Glucosaminyl-1-Phosphate 2,3-Bis(3-Hydroxytetradecanoyl)-Glucosaminyltransferase (EC 2.4.1.182), encoded by bacc:BRDCF_p905.

Subsystem: Lipopolysaccharide biosynthesis